# Toluene degradation - Shewanella sp. JNE2
KEGG pathway shej00623
Organism: Shewanella sp. JNE2 (Prokaryotes > Bacteria > other Gammaproteobacteria > Shewanella)
Projected from a reference pathway through KEGG orthologs, so not all of it need apply to this organism.
Class: Metabolism > Xenobiotics biodegradation and metabolism

Reactions
* 3-Chloro-2-methyldienelactone => 3-Chloro-2-methylmaleylacetate. 3-Chloro-2-methyldienelactone + H2O <=> 3-Chloro-2-methylmaleylacetate (R09220, EC 3.1.1.45). Catalysed by carboxymethylenebutenolidase: MZ182_04190, MZ182_16050.
* 2-Chloro-5-methyl-cis-dienelactone => 2-Chloro-5-methylmaleylacetate. 2-Chloro-5-methyl-cis-dienelactone + H2O <=> 2-Chloro-5-methylmaleylacetate (R09222, EC 3.1.1.45). Catalysed by carboxymethylenebutenolidase: MZ182_04190, MZ182_16050.
